Cardiolipin Biosynthesis CL(18:1(11Z)/16:1(9Z)/22:5(7Z,10Z,13Z,16Z,19Z)/16:1(9Z)) (SMP0078687, PW079703)

Organism: Bos taurus
Category: Metabolic
Propagated by homology from PW029366

Description
Cardiolipin (CL) is an important component of the inner mitochondrial membrane where it constitutes about 20% of the total lipid composition. It is essential for the optimal function of numerous enzymes that are involved in mitochondrial energy metabolism. (Wikipedia) Cardiolipin biosynthesis occurs mainly in the mitochondria, but there also exists an alternative synthesis route for CDP-diacylglycerol that takes place in the endoplasmic reticulum. This second route may supplement this pathway. All membrane-localized enzymes are coloured dark green in the image. First, dihydroxyacetone phosphate (or glycerone phosphate) from glycolysis is used by the cytosolic enzyme glycerol-3-phosphate dehydrogenase [NAD(+)] to synthesize sn-glycerol 3-phosphate. Second, the mitochondrial outer membrane enzyme glycerol-3-phosphate acyltransferase esterifies an acyl-group to the sn-1 position of sn-glycerol 3-phosphate to form 1-acyl-sn-glycerol 3-phosphate (lysophosphatidic acid or LPA). Third, the enzyme 1-acyl-sn-glycerol-3-phosphate acyltransferase converts LPA into phosphatidic acid (PA or 1,2-diacyl-sn-glycerol 3-phosphate) by esterifying an acyl-group to the sn-2 position of the glycerol backbone. PA is then transferred to the inner mitochondrial membrane to continue cardiolipin synthesis. Fourth, magnesium-dependent phosphatidate cytidylyltransferase catalyzes the conversion of PA into CDP-diacylglycerol. Fifth, CDP-diacylglycerol--glycerol-3-phosphate 3-phosphatidyltransferase synthesizes phosphatidylglycerophosphate (PGP). Sixth, phosphatidylglycerophosphatase and protein-tyrosine phosphatase dephosphorylates PGP to form phosphatidylglycerol (PG). Last, cardiolipin synthase catalyzes the synthesis of cardiolipin by transferring a phosphatidyl group from a second CDP-diacylglycerol to PG. It requires a divalent metal cation cofactor.

Reactions and transport
1. NADH + Dihydroxyacetone phosphate + Hydrogen Ion => NAD + Glycerol 3-phosphate; catalysed by Glycerol-3-phosphate dehydrogenase [NAD(+)], cytoplasmic (GPD1)
2. Glycerol 3-phosphate + cis-Vaccenoyl-CoA => Coenzyme A + LPA(18:1(11Z)/0:0); catalysed by Dihydroxyacetone phosphate acyltransferase (GNPAT)
3. Palmitoleyl-CoA + LPA(18:1(11Z)/0:0) => Coenzyme A + PA(18:1(11Z)/16:1(9Z)); catalysed by 1-acyl-sn-glycerol-3-phosphate acyltransferase delta (AGPAT4)
4. Transport: PA(18:1(11Z)/16:1(9Z)) [Mitochondrial Outer Membrane] => PA(18:1(11Z)/16:1(9Z)) [Mitochondrial Inner Membrane]
5. Cytidine triphosphate + PA(18:1(11Z)/16:1(9Z)) => CDP-DG(18:1(11Z)/16:1(9Z)) + Pyrophosphate; catalysed by Phosphatidate cytidylyltransferase 2 (CDS2); EC 2.7.7.41
6. CDP-DG(18:1(11Z)/16:1(9Z)) + Glycerol 3-phosphate => Cytidine monophosphate + PGP(18:1(11Z)/16:1(9Z)); catalysed by CDP-diacylglycerol--glycerol-3-phosphate 3-phosphatidyltransferase, mitochondrial (PGS1); EC 2.7.8.5
7. Water + PGP(18:1(11Z)/16:1(9Z)) => PG(18:1(11Z)/16:1(9Z)) + Phosphate; catalysed by Protein tyrosine phosphatase, mitochondrial 1 (PTPMT1)
8. PG(18:1(11Z)/16:1(9Z)) + CDP-DG(22:5(7Z,10Z,13Z,16Z,19Z)/16:1(9Z)) => Cytidine monophosphate + CL(18:1(11Z)/16:1(9Z)/22:5(7Z,10Z,13Z,16Z,19Z)/16:1(9Z)); catalysed by CRLS1 protein (CRLS1)

Linked pathways
Glycolysis via Dihydroxyacetone phosphate

Proteins
Glycerol-3-phosphate dehydrogenase [NAD(+)], cytoplasmic (GPD1, Q5EA88); Phosphatidate cytidylyltransferase 2 (CDS2, A0JNC1); Dihydroxyacetone phosphate acyltransferase (GNPAT, A4IF87); CDP-diacylglycerol--glycerol-3-phosphate 3-phosphatidyltransferase, mitochondrial (PGS1, Q2KJ28); CRLS1 protein (CRLS1, A5PJS7); Protein tyrosine phosphatase, mitochondrial 1 (PTPMT1, Q2NKZ7); 1-acyl-sn-glycerol-3-phosphate acyltransferase delta (AGPAT4, Q5E9R2)

Metabolites
CDP-DG(18:1(11Z)/16:1(9Z)); CDP-DG(22:5(7Z,10Z,13Z,16Z,19Z)/16:1(9Z)); CL(18:1(11Z)/16:1(9Z)/22:5(7Z,10Z,13Z,16Z,19Z)/16:1(9Z)); Coenzyme A; Cytidine monophosphate; Cytidine triphosphate; Dihydroxyacetone phosphate; Glycerol 3-phosphate; Hydrogen Ion; LPA(18:1(11Z)/0:0); NAD; NADH; PA(18:1(11Z)/16:1(9Z)); PG(18:1(11Z)/16:1(9Z)); PGP(18:1(11Z)/16:1(9Z)); Palmitoleyl-CoA; Phosphate; Pyrophosphate; Water; cis-Vaccenoyl-CoA

References
PMID 22409430